Folate metabolism in Campylobacter jejuni subsp jejuni 86605
Subsystem of AGORA2 Campylobacter jejuni subsp jejuni 86605, a genome-scale metabolic model of Campylobacter jejuni subsp jejuni 86605, version 2.01. It holds 29 reactions and 23 genes.

reaction | equation | compartment | EC | gene rule | PMID
4-amino-4-deoxychorismate synthase | chorismate + L-glutamine => 4-amino-4-deoxychorismate + L-glutamate | cytosol | 2.6.1.85 | 889219.3.100_22.peg or 889219.3.99_21.peg | -
4-aminobenzoate synthase | 4-amino-4-deoxychorismate => 4-Aminobenzoate + H+ + Pyruvate | cytosol | 4.1.3.38 | 889219.3.100_22.peg | -
dihydropteroate synthase | 2-Amino-4-hydroxy-6-hydroxymethyl-7,8-dihydropteridine + 4-Aminobenzoate => Dihydropteroate + H2O | cytosol | 2.5.1.15 | (WP_002858587.1 or CJE13_RS03940) or WP_002852577.1 | -
dihydrofolate synthase | ATP + Dihydropteroate + L-glutamate => ADP + 7,8-Dihydrofolate + H+ + phosphate | cytosol | 6.3.2.12 | 889219.3.1365_11_19.peg | -
dihydrofolate reductase | 7,8-Dihydrofolate + NADP+ <=> Folate + NADPH | cytosol | 1.5.1.3 | CJE13_RS03940 | -
Dihydrofolate Reductase | 7,8-Dihydrofolate + H+ + NADPH <=> NADP+ + 5,6,7,8-Tetrahydrofolate | cytosol | 1.5.1.3 | 889219.3.926_16.peg | -
5-Formyltetrahydrofolate:L-glutamate N-formiminotransferase | 5-formyltetrahydrofolate(2-) + L-glutamate <=> H+ + N-Formyl-L-glutamate + 5,6,7,8-Tetrahydrofolate | cytosol | - | CJE13_RS01890 or WP_002851657.1 | -
TetrahydrofolateL-glutamate gamma-ligase (ADP-forming) | ATP + L-glutamate + 5,6,7,8-Tetrahydrofolate => ADP + H+ + phosphate + Tetrahydrofolyl-[Glu](2) | cytosol | 6.3.2.17 | 889219.3.1365_11_19.peg | -
Glutamate formiminotransferase (EC 2.1.2.5) @ Glutamate formyltransferase | 5-Formiminotetrahydrofolate + L-glutamate <=> N-Formimidoyl-L-glutamate + H+ + 5,6,7,8-Tetrahydrofolate | cytosol | 2.1.2.5 | CJE13_RS01890 or WP_002851657.1 | -
Glycine Cleavage System | Glycine + NAD+ + 5,6,7,8-Tetrahydrofolate => CO2 + 5,10-Methylenetetrahydrofolate + NADH + Ammonium | cytosol | 2.1.2.10 | CJE13_RS06565 or WP_002851620.1 | -
methylenetetrahydrofolate reductase NADPH2 | 5-Methyltetrahydrofolate + NADP+ <=> 2 H+ + 5,10-Methylenetetrahydrofolate + NADPH | cytosol | 1.5.1.20 | CJE13_RS04320 | -
Methylenetetrahydrofolate Dehydrogenase (NADP) | 5,10-Methylenetetrahydrofolate + NADP+ <=> 5,10-Methenyltetrahydrofolate + NADPH | cytosol | 1.5.1.5 | CJE13_RS07975 and CJE13_RS07975 | -
aminomethyltransferase | 5-formyltetrahydrofolate(2-) + H+ <=> H2O + 5,10-Methenyltetrahydrofolate | cytosol | - | CJE13_RS06565 or WP_002851620.1 | -
Methenyltetrahydrofolate Cyclohydrolase | H2O + 5,10-Methenyltetrahydrofolate <=> 10-Formyltetrahydrofolate + H+ | cytosol | 3.5.4.9 | CJE13_RS07975 and CJE13_RS07975 | -
Folylpolyglutamate Synthetase (10Fthf) | 10-Formyltetrahydrofolate + ATP + 4 L-glutamate => 10-formyltetrahydrofolate-[Glu](5) + ADP + 3 H2O + H+ + phosphate | cytosol | 6.3.2.17 | CJE13_RS01765 and CJE13_RS01765 | -
formyltetrahydrofolate deformylase | 10-Formyltetrahydrofolate + H2O => Formate + H+ + 5,6,7,8-Tetrahydrofolate | cytosol | 3.5.1.10 | WP_002852510.1 or CJE13_RS02865 | -
Formate:dihydrofolate ligase (ADP-forming) | ATP + 7,8-Dihydrofolate + Formate <=> 10-Formyldihydrofolate + ADP + phosphate | cytosol | - | WP_002779268.1 | -
rxn03005 | N2-Formyl-N1-(5-phospho-D-ribosyl)glycinamide + 2 H+ + 5,6,7,8-Tetrahydrofolate <=> N1-(5-Phospho-D-ribosyl)glycinamide + H2O + 5,10-Methenyltetrahydrofolate | cytosol | - | CJE13_RS06565 or WP_002851620.1 | -
dihydropteroate synthase | 2-Amino-4-hydroxy-6-hydroxymethyl-7,8-dihydropteridine diphosphate + 4-Aminobenzoate => Dihydropteroate + Diphosphate | cytosol | 2.5.1.15 | 889219.3.926_16.peg | -
Meso-diaminopimelate D-dehydrogenase | meso-2,6-Diaminoheptanedioate + H2O + NADP+ <=> H+ + L-2-Amino-6-oxopimelate + NADPH + Ammonium | cytosol | 1.4.1.16 | 889219.3.542.peg | -
Dihydroneopterin triphosphate pyrophosphatase | 7,8-dihydroneopterin 3-triphosphate(4-) + H2O => Dihydroneopterin monophosphate + H+ + Diphosphate | cytosol | 3.6.1.- | - | -
Dihydroneopterin monophosphate dephosphorylase | Dihydroneopterin monophosphate + H2O => Dihydroneopterin + phosphate | cytosol | 3.6.1.- | - | -
dihydroneopterin aldolase | Dihydroneopterin => 2-Amino-4-hydroxy-6-hydroxymethyl-7,8-dihydropteridine + glycolaldehyde | cytosol | 4.1.2.25 | 889219.3.587_7.peg | -
2-amino-4-hydroxy-6-hydroxymethyldihydropteridine diphosphokinase | 2-Amino-4-hydroxy-6-hydroxymethyl-7,8-dihydropteridine + ATP => 2-Amino-4-hydroxy-6-hydroxymethyl-7,8-dihydropteridine diphosphate + AMP + H+ | cytosol | 2.7.6.3 | 889219.3.326.peg | -
5-Formethyltetrahydrofolate Cyclo-Ligase | 5-formyltetrahydrofolate(2-) + ATP => ADP + 5,10-Methenyltetrahydrofolate + phosphate | cytosol | 6.3.3.2 | CJE13_RS04350 or WP_002860439.1 | -
GTP 7, 8-8, 9-Dihydrolase | GTP + H2O => Formamidopyrimidine nucleoside triphosphate | cytosol | 3.5.4.16 | CJE13_RS06600 | -
Formamidopyrimidine Nucleoside Triphosphate 7, 8-8, 9-Dihydrolase | Formamidopyrimidine nucleoside triphosphate + H2O => 2,5-Diaminopyrimidine nucleoside triphosphate + Formate + H+ | cytosol | 3.5.4.16 | CJE13_RS06600 | -
GTP 7, 8-8, 9-Dihydrolase | 2,5-Diaminopyrimidine nucleoside triphosphate => 2,5-Diamino-6-(5-triphosphoryl-3,4-trihydroxy-2-oxopentyl)- amino-4-oxopyrimidine | cytosol | 3.5.4.16 | CJE13_RS06600 | -
2-Amino-4-Hydroxy-6- (Erythro-1, 2, 3-Trihydroxypropyl) Dihydropteridine Triphosphate 7, 8-8, 9-Dihydrolase | 7,8-dihydroneopterin 3-triphosphate(4-) + H2O => 2,5-Diamino-6-(5-triphosphoryl-3,4-trihydroxy-2-oxopentyl)- amino-4-oxopyrimidine | cytosol | 3.5.4.16 | CJE13_RS06600 | -